One subsystem of output (mishakula-group/BioEMMA_article), a genome-scale metabolic model of an organism or community that the file does not name: 6 reactions and 6 genes.

1. (R)-3-Hydroxytetradecanoly-[acyl-carrier-protein]:UDP-N-acetyl-glucosamine 3-O-(3-hydroxytetradecanoyl)transferase, EC 2.3.1.129
   UDP-N-acetylglucosamine + HMA -> UDP-3-O-(beta-hydroxymyristoyl)-N-acetylglucosamine + ACP  (cytosol)
   Genes: BJKHBEAE_01672
   KEGG R04567; MetaNetX MNXR105028

2. UDP-3-O-[(3R)-3-hydroxymyristoyl]-N-acetylglucosamine amidohydrolase, EC 3.5.1.108
   H2O + UDP-3-O-(beta-hydroxymyristoyl)-N-acetylglucosamine <-> Acetate + UDP-3-O-(beta-hydroxymyristoyl)-D-glucosamine  (cytosol)
   Genes: BJKHBEAE_01589
   KEGG R04587; MetaNetX MNXR105110

3. (3R)-3-hydroxymyristoyl-[acyl-carrier protein]:UDP-3-O-[(3R)-3-hydroxymyristoyl]-alpha-D-glucosamine N-acetyltransferase, EC 2.3.1.191
   UDP-3-O-(beta-hydroxymyristoyl)-D-glucosamine + HMA -> H+ + UDP-2,3-bis(3-hydroxytetradecanoyl)glucosamine + ACP  (cytosol)
   Genes: BJKHBEAE_01670
   KEGG R04550; MetaNetX MNXR105007

4. UDP-2,3-bis[(3R)-3-hydroxymyristoyl]-alpha-D-glucosamine 2,3-bis[(3R)-3-hydroxymyristoyl]-beta-D-glucosaminyl 1-phosphate phosphohydrolase, EC 3.6.1.54
   H2O + UDP-2,3-bis(3-hydroxytetradecanoyl)glucosamine -> 2 H+ + UMP + Lipid X  (cytosol)
   Genes: BJKHBEAE_03824
   KEGG R04549; MetaNetX MNXR105170

5. UDP-2,3-bis(3-hydroxytetradecanoyl)glucosamine:2,3-bis-(3-hydroxytetradecanoyl)-alpha-D-glucosaminyl-1-phosphate 2,3-bis(3-hydroxytetradecanoyl)-glucosaminyltransferase, EC 2.4.1.182
   UDP-2,3-bis(3-hydroxytetradecanoyl)glucosamine + Lipid X <-> UDP + Lipid A disaccharide  (cytosol)
   Genes: BJKHBEAE_01673
   KEGG R04606; MetaNetX MNXR101119

6. ATP:2,3,2',3'-tetrakis(3-hydroxytetradecanoyl)-D-glucosaminyl-beta-D-1,6-glucosaminyl-alpha-phosphate 4-O'-phosphotransferase, EC 2.7.1.130
   ATP + Lipid A disaccharide -> H+ + ADP + Lipid IV(A)  (cytosol)
   Genes: BJKHBEAE_00488
   KEGG R04657; MetaNetX MNXR104762

Genes: BJKHBEAE_03824, BJKHBEAE_01589, BJKHBEAE_01673, BJKHBEAE_00488, BJKHBEAE_01670, BJKHBEAE_01672

Subsystem: lipid IVA biosynthesis (Vibrio cholerae serogroup O1 El Tor)